One subsystem of EMBL GEMs Dialister invisus DSM 15470, a genome-scale metabolic model of Dialister invisus DSM 15470: 10 reactions and 10 genes.
The model file names no subsystems; reactions are grouped by the subsystem or pathway that their identifiers have in BiGG, VMH, KEGG or MetaCyc, so a group may be only a fragment of its pathway.

1. Aspartate kinase, EC 2.7.2.4
   L-Aspartate + ATP <-> 4-Phospho-L-aspartate + ADP  (cytosol)
   Genes: GCWU000321_RS00315 [WP_007069062_1]

2. Aspartate-semialdehyde dehydrogenase, EC 1.2.1.11
   L-Aspartate 4-semialdehyde + NADP+ + Phosphate <-> 4-Phospho-L-aspartate + H+ + NADPH  (cytosol)
   Genes: GCWU000321_RS01055 [WP_007069208_1]

3. L-allo-threonine dehydrogenase, EC 1.1.1.381
   L-Allo-threonine + NADP+ <-> L-2-Amino-3-oxobutanoate + H+ + NADPH  (cytosol)
   Genes: GCWU000321_RS03840 [WP_007069780_1]

4. Diaminopimelate epimerase, EC 5.1.1.7
   LL-2,6-Diaminoheptanedioate <-> Meso-2,6-Diaminoheptanedioate  (cytosol)
   Genes: WP_007069205.1

5. Diaminopimelate decarboxylase, EC 4.1.1.20
   Meso-2,6-Diaminoheptanedioate + H+ -> CO2 + L-Lysine  (cytosol)
   Genes: lysA [WP_007069462_1]

6. Homoserine dehydrogenase (NADPH), EC 1.1.1.3
   L-Homoserine + NADP+ <-> L-Aspartate 4-semialdehyde + H+ + NADPH  (cytosol)
   Genes: GCWU000321_RS00425 [WP_007069084_1]

7. Dihydrodipicolinate synthase
   L-Aspartate 4-semialdehyde + Pyruvate -> 2,3-Dihydrodipicolinate + H+ + 2 H2O  (cytosol)
   Genes: dapA [WP_040381071_1]

8. Dihydrodipicolinate reductase (NADPH), EC 1.3.1.26
   2,3-Dihydrodipicolinate + H+ + NADPH -> NADP+ + 2,3,4,5-Tetrahydrodipicolinate  (cytosol)
   Genes: dapB [WP_007069209_1]

9. Homoserine kinase, EC 2.7.1.39
   ATP + L-Homoserine -> ADP + H+ + O-Phospho-L-homoserine  (cytosol)
   Genes: thrB [WP_007069085_1]

10. Threonine synthase, EC 4.2.3.1
   H2O + O-Phospho-L-homoserine -> Phosphate + L-Threonine  (cytosol)
   Genes: thrC [WP_007069011_1]

Genes: GCWU000321_RS01055, GCWU000321_RS00315, GCWU000321_RS03840, lysA, WP_007069205.1, dapB, dapA, GCWU000321_RS00425, thrB, thrC

Subsystem: Threonine and Lysine Metabolism